One subsystem of AGORA2 Escherichia coli 95 1288, a genome-scale metabolic model of Escherichia coli 95 1288, version 2.01: 6 reactions and 5 genes.

reaction | equation | compartment | EC | gene rule | PMID
UDP-apiose:apigenin 7-O-beta-D-glucoside 2-O-beta-D-apiofuranosyltransferase | Apigenin 7-O-beta-D-glucoside + UDP-apiose <=> Apigenin 7-O-[beta-D-apiosyl-(1->2)-beta-D-glucoside] + H+ + UDP | cytosol | - | BE14_RS22095 | -
ATP:L-arabinose 1-phosphotransferase | L-arabinose + ATP <=> ADP + beta-L-Arabinose 1-phosphate | cytosol | - | WP_000144081.1 or BE14_RS03210 | -
a-galactosidase (melibiose) | H2O + Melibiose => D-Galactose + D-glucose | cytosol | 3.2.1.22 | BE14_RS01925 | -
a-galactosidase (stachyose) | H2O + Stachyose <=> D-Galactose + Raffinose | cytosol | 3.2.1.22 | BE14_RS01925 | -
Raffinose galactohydrolase | H2O + Raffinose => D-Galactose + Sucrose | cytosol | 3.2.1.22 | BE14_RS01925 | -
Vicianin hydrolase | Benzaldehyde cyanohydrin + Vicianose <=> H2O + (R)-Vicianin | cytosol | - | BE14_RS04320 | -

Genes: BE14_RS22095, WP_000144081.1, BE14_RS03210, BE14_RS01925, BE14_RS04320

Subsystem: Plant polysaccharide degradation